Pathway: RNA polymerase - Halomonas sp. DN3
KEGG pathway hadn03020
Organism: Halomonas sp. DN3 (Prokaryotes > Bacteria > other Gammaproteobacteria > Halomonas)
The steps and any description are KEGG's general ones. This genome's genes are matched to them by orthology.
Only part of this genome's gene assignments is listed here.
Class: Genetic Information Processing > Transcription

## Genes
  rpoA (NKF27_18540): DNA-directed RNA polymerase subunit alpha [K03040; EC 2.7.7.6]
  rpoB (NKF27_18700): DNA-directed RNA polymerase subunit beta [K03043; EC 2.7.7.6]
  rpoC (NKF27_18695): DNA-directed RNA polymerase subunit beta' [K03046; EC 2.7.7.6]
  rpoZ (NKF27_20790): DNA-directed RNA polymerase subunit omega [K03060; EC 2.7.7.6]
